AGORA2 Staphylococcus aureus subsp aureus 103564: Cell wall biosynthesis
Organism: Staphylococcus aureus subsp aureus 103564
74 reactions and 31 genes.

reaction | equation | compartment | EC | gene rule | PMID
CDPGLYCGPT: CDP-glycerol polyglycerophosphate glycerophosphotransferase | N-Acetyl-beta-D-mannosaminyl-1,4-N-acetyl-D- glucosaminyldiphosphoundecaprenol + 45 CDPglycerol ⇌ 45 CMP + 45 proton + Prenol-45n teichoic acid | cytosol | - | unknown gene and S103564_RS13480 | -
ALAPGPL: D-alanine-polyphosphoribitol ligase | 45 D-alanine + 45 ATP + Prenol-45n teichoic acid → 45 AMP + 45 Water + 45 Diphosphate + Prenol-45n teichoic acid-alanine substituted | cytosol | - | S103564_RS12565 and S103564_RS12555 and S103564_RS12560 and S103564_RS12550 | -
TECAAE: Teichoic acid D-alanine substituted export | Peptidoglycan polymer (n-1 subunits) + Prenol-45n teichoic acid-alanine substituted ⇌ glycerol teichoic acid (n=45), linked, D-ala substituted + Undecaprenyl phosphate | cytosol | - | (S103564_RS12020 or S103564_RS13470) and (S103564_RS12025 or S103564_RS13475) | -
ACGAMT: UDP-N-acetylglucosamine:undecaprenylphosphate N-acetylglucosamine -1-phosphate transferase | UDP-N-acetyl-alpha-D-glucosamine(2-) + Undecaprenyl phosphate → UMP + Undecaprenyl diphospho N-acetyl-glucosamine | cytosol | 2.7.8.33 | S103564_RS06670 | -
TECA4S: Minor teichoic acid synthesis (n=30) | Water + 30 UDP-N-acetyl-D-galactosamine(2-) + 30 UDPglucose ⇌ minor teichoic acid (acetylgalactosamine glucose phosphate, n=30) + 30 UDP + 30 UMP | cytosol | - | - | -
TEICH45: teichuronic acid n=45 unlinked GalNAc-GlcA repeated | 45 UDP-N-acetyl-D-galactosamine(2-) + 45 UDP-D-glucuronate ⇌ 45 proton + teichuronic acid (GlcA + GalNac, 45 repeating unit) + 45 UDP + 45 UMP | cytosol | - | S103564_RS12125 and unknown genes | -
PAPPT2: phospho-N-acetylmuramoyl-pentapeptide-transferase (gamma-glutamate) | UDP-N-acetylmuramoyl-L-alanyl-gamma-D-glutamyl-L-lysyl-D-alanyl-D-alanine + Undecaprenyl phosphate → Undecaprenyl-diphospho-N-acetylmuramoyl-L-alanyl-gamma-D-glutamyl-L-lysyl-D-alanyl-D-alanine + UMP | cytosol | 2.7.8.13 | S103564_RS08495 | -
UAGPT2: UDP-N-acetylglucosamine-N-acetylmuramyl-(pentapeptide)pyrophosphoryl-undecaprenol N-acetylglucosamine transferase | Undecaprenyl-diphospho-N-acetylmuramoyl-L-alanyl-gamma-D-glutamyl-L-lysyl-D-alanyl-D-alanine + UDP-N-acetyl-alpha-D-glucosamine(2-) → proton + Undecaprenyl-diphospho-N-acetylmuramoyl-(N-acetylglucosamine)-L-alanyl-gamma-D-glutamyl-L-lysyl-D-alanyl-D-alanine + UDP | cytosol | 2.4.1.227 | S103564_RS07390 | -
GLNSP2: glutamine synthetase (uaaGgla) | ATP + Ammonium + Undecaprenyl-diphospho-N-acetylmuramoyl-(N-acetylglucosamine)-L-alanyl-gamma-D-glutamyl-L-lysyl-D-alanyl-D-alanine → ADP + proton + hydrogenphosphate + Undecaprenyl-diphospho-N-acetylmuramoyl-(N-acetylglucosamine)-L-alanyl-D-isoglutaminyl-L-lysyl-D-alanyl-D-alanine | cytosol | 6.3.1.2 | S103564_RS08425 | -
PAPPT3: phospho-N-acetylmuramoyl-pentapeptide-transferase (meso-2,6-diaminopimelate) | Undecaprenyl phosphate + UDP-N-acetylmuramoyl-L-alanyl-D-glutamyl-meso-2,6-diaminopimeloyl-D-alanyl-D-alanine → Undecaprenyl-diphospho-N-acetylmuramoyl-L-alanyl-D-glutamyl-meso-2,6-diaminopimeloyl-D-alanyl-D-alanine + UMP | cytosol | 2.7.8.13 | S103564_RS08495 | -
UAGPT3: UDP-N-acetylglucosamine-N-acetylmuramyl-(pentapeptide)pyrophosphoryl-undecaprenol N-acetylglucosamine transferase | UDP-N-acetyl-alpha-D-glucosamine(2-) + Undecaprenyl-diphospho-N-acetylmuramoyl-L-alanyl-D-glutamyl-meso-2,6-diaminopimeloyl-D-alanyl-D-alanine → proton + Undecaprenyl-diphospho-N-acetylmuramoyl-(N-acetylglucosamine)-L-ala-D-glu-meso-2,6-diaminopimeloyl-D-ala-D-ala + UDP | cytosol | 2.4.1.227 | S103564_RS07390 | -
GLNSP3: glutamine synthetase (uaagmda) | ATP + Ammonium + Undecaprenyl-diphospho-N-acetylmuramoyl-(N-acetylglucosamine)-L-ala-D-glu-meso-2,6-diaminopimeloyl-D-ala-D-ala → ADP + proton + hydrogenphosphate + Undecaprenyl-diphospho-N-acetylmuramoyl-(N-acetylglucosamine)-L-alanyl-D-glutaminyl-meso-2,6-diaminopimeloyl-D-alanyl-D-alanine | cytosol | 6.3.1.2 | S103564_RS08425 | -
PEPGLY: Peptidoglycan subunit synthesis | Peptidoglycan polymer (n-1 subunits) + proton + Undecaprenyl-diphospho-N-acetylmuramoyl-(N-acetylglucosamine)-L-ala-D-glu-meso-2,6-diaminopimeloyl-D-ala-D-ala → Peptidoglycan polymer (n subunits) + Carbon dioxide + Undecaprenyl diphosphate | cytosol | - | S103564_RS15685 or S103564_RS09170 | -
UDCPDP: undecaprenyl-diphosphatase | Water + Undecaprenyl diphosphate → proton + hydrogenphosphate + Undecaprenyl phosphate | cytosol | 3.6.1.27 | S103564_RS05655 | -
TECAGE: Teichoic acid glucose substituted export | Peptidoglycan polymer (n-1 subunits) + Prenol-45n teichoic acid-glucose substituted ⇌ glycerol teichoic acid (n=45), linked, glucose substituted + Undecaprenyl phosphate | cytosol | - | (S103564_RS13475 or S103564_RS12025) and (S103564_RS13470 or S103564_RS12020) | -
TECAUE: Teichoic acid unsubstituted export | Peptidoglycan polymer (n-1 subunits) + Prenol-45n teichoic acid ⇌ glycerol teichoic acid (n=45), linked, unsubstituted + Undecaprenyl phosphate | cytosol | - | (S103564_RS12025 or S103564_RS13475) and (S103564_RS12020 or S103564_RS13470) | -
PGPGT: Polyglycerol-phosphate alpha-glucosyltransferase | Prenol-45n teichoic acid + 45 UDPglucose ⇌ 45 proton + Prenol-45n teichoic acid-glucose substituted + 45 UDP | cytosol | - | S103564_RS16425 or S103564_RS06220 or S103564_RS06225 | -
G1PACT: glucosamine-1-phosphate N-acetyltransferase | Acetyl-CoA + D-Glucosamine 1-phosphate → N-Acetyl-D-glucosamine 1-phosphate + Coenzyme A + proton | cytosol | 2.3.1.157 | 1137130.3.558_5_4.peg | -
GLNSP1: glutamine synthetase (uaaAgld) | ATP + Ammonium + Undecaprenyl-diphospho-N-acetylmuramoyl-(N-acetylglucosamine)-L-alanyl-D-glutamyl-L-lysyl-D-alanyl-D-alanine → ADP + proton + hydrogenphosphate + Undecaprenyl-diphospho-N-acetylmuramoyl-(N-acetylglucosamine)-L-alanyl-D-glutaminyl-L-lysyl-D-alanyl-D-alanine | cytosol | 6.3.1.2 | S103564_RS08425 | -
HDG3PACT: Hexadecanoyl(palmitoyl)-glycerol-3-phosphate O-acyltransferase | Glycerol 3-phosphate + fa6coa,Iso-C16:0 CoA Isohexadecanoyl-CoA ⇌ 1-hexadecanoyl-sn-glycerol 3-phosphate + Coenzyme A | cytosol | - | S103564_RS05930 and S103564_RS08025 | -
IHDUDPMG: isoheptadecanoyl-UDP-glucosyltransferase (monoglucosyl) | 1,2-Diisoheptadecanoyl-sn-glycerol + UDPglucose ⇌ proton + Monoglucosyl-1,2 diisoheptadecanoylglycerol + UDP | cytosol | - | S103564_RS16015 | -
IHDUDPG: isoheptadecanoyl-UDP-glucosyltransferase (diglucosyl) | Monoglucosyl-1,2 diisoheptadecanoylglycerol + UDPglucose ⇌ Diglucosyl-1,2 diisoheptadecanoylglycerol + proton + UDP | cytosol | - | S103564_RS16015 | -
TECA1SI17: isoheptadecanoyl-lipoteichoic acid synthesis (n=24), linked, unsubstituted | 24 CDPglycerol + Diglucosyl-1,2 diisoheptadecanoylglycerol ⇌ 24 CMP + 24 proton + Isoheptadecanoyllipoteichoic acid (n=24), linked, unsubstituted | cytosol | 2.7.8.12 | - | -
TECA2SI17: Isoheptadecanoyl-lipoteichoic acid synthesis n=24 linked glucose substituted | Isoheptadecanoyllipoteichoic acid (n=24), linked, unsubstituted + 24 UDPglucose ⇌ 24 proton + Isoheptadecanoyllipoteichoic acid (n=24), linked, glucose substituted + 24 UDP | cytosol | - | S103564_RS16425 or S103564_RS06220 or S103564_RS06225 | -
TECA3SI17: Isoheptadecanoyl-lipoteichoic acid synthesis n=24 unlinked D-alanine substituted | 24 D-alanine + 24 ATP + Isoheptadecanoyllipoteichoic acid (n=24), linked, unsubstituted → 24 AMP + 24 Water + Isoheptadecanoyllipoteichoic acid (n=24), linked, D-alanine substituted + 24 Diphosphate | cytosol | - | S103564_RS12550 | -
TECA5SI17: isoheptadecanoyl-lipoteichoic acid synthesis (n=24), linked, N-acetylglucosamine substituted | Isoheptadecanoyllipoteichoic acid (n=24), linked, unsubstituted + 24 UDP-N-acetyl-alpha-D-glucosamine(2-) ⇌ 24 proton + Isoheptadecanoyllipoteichoic acid (n=24), linked, N-acetyl-D-glucosamine + 24 UDP | cytosol | 2.7.8.- | S103564_RS06670 | -
IPDUDPMG: isopentadecanoyl-UDP-glucosyltransferase (monoglucosyl) | 1,2-Diisopentadecanoyl-sn-glycerol + UDPglucose ⇌ proton + Monoglucosyl-1,2 diisopentadecanoylglycerol + UDP | cytosol | - | S103564_RS16015 | -
IPDUDPG: isopentadecanoyl-UDP-glucosyltransferase (diglucosyl) | Monoglucosyl-1,2 diisopentadecanoylglycerol + UDPglucose ⇌ Diglucosyl-1,2 diisopentadecanoylglycerol + proton + UDP | cytosol | - | S103564_RS16015 | -
ITDUDPMG: isotetradecanoyl-UDP-glucosyltransferase (monoglucosyl) | 1,2-Diisotetradecanoyl-sn-glycerol + UDPglucose ⇌ proton + Monoglucosyl-1,2 diisotetradecanoylglycerol + UDP | cytosol | - | S103564_RS16015 | -
ITDUDPG: isotetradecanoyl-UDP-glucosyltransferase (diglucosyl) | Monoglucosyl-1,2 diisotetradecanoylglycerol + UDPglucose ⇌ Diglucosyl-1,2 diisotetradecanoylglycerol + proton + UDP | cytosol | - | S103564_RS16015 | -
IXDUDPMG: isohexadecanoyl-UDP-glucosyltransferase (monoglucosyl) | 1,2-Diisohexadecanoyl-sn-glycerol + UDPglucose ⇌ proton + Monoglucosyl-1,2 diisohexadecanoylglycerol + UDP | cytosol | - | S103564_RS16015 | -
IXDUDPG: isohexadecanoyl-UDP-glucosyltransferase (diglucosyl) | Monoglucosyl-1,2 diisohexadecanoylglycerol + UDPglucose ⇌ Diglucosyl-1,2 diisohexadecanoylglycerol + proton + UDP | cytosol | - | S103564_RS16015 | -
MUDPMGT: Myristoyl-UDP-glucosyltransferase monoglucosyl | 1,2-Diacyl-sn-glycerol (ditetradecanoyl, n-C14:0) + UDPglucose ⇌ proton + Monoglucosyl-1,2 dimyristoylglycerol + UDP | cytosol | - | S103564_RS16015 | -
MUDPDGT: Myristoyl-UDP-glucosyltransferase diglucosyl | Monoglucosyl-1,2 dimyristoylglycerol + UDPglucose ⇌ Diglucosyl-1,2 dimyristoylglycerol + proton + UDP | cytosol | - | S103564_RS16015 | -
PGAMT: phosphoglucosamine mutase | D-Glucosamine 1-phosphate ⇌ D-Glucosamine 6-phosphate | cytosol | 5.4.2.10 | 1137130.3.2386_3.peg or 1137130.3.2555_3.peg | -
PUDPMGT: Palmitoyl-UDP-glucosyltransferase monoglucosyl | 1,2-Diacyl-sn-glycerol (dihexadecanoyl, n-C16:0) + UDPglucose ⇌ proton + Monoglucosyl-1,2 dipalmitoylglycerol + UDP | cytosol | - | S103564_RS16015 | -
PUDPDGT: Palmitoyl-UDP-glucosyltransferase diglucosyl | Monoglucosyl-1,2 dipalmitoylglycerol + UDPglucose ⇌ Diglucosyl-1,2 dipalmitoylglycerol + proton + UDP | cytosol | - | S103564_RS16015 | -
SGAT: Stearoyl-glycerol-3-phosphate O-acyltransferase | Glycerol 3-phosphate + Stearoyl-CoA (n-C18:0CoA) → 1-octadecanoyl-sn-glycerol 3-phosphate + Coenzyme A | cytosol | - | S103564_RS08025 and S103564_RS05930 | -
SUDPMGT: Stearoyl-UDP-glucosyltransferase monoglucosyl | 1,2-Diacyl-sn-glycerol (dioctadecanoyl, n-C18:0) + UDPglucose → proton + Monoglucosyl-1,2 distearoylglycerol + UDP | cytosol | - | S103564_RS16015 | -
SUDPDGT: Stearoyl-UDP-glucosyltransferase diglucosyl | Monoglucosyl-1,2 distearoylglycerol + UDPglucose → Diglucosyl-1,2 distearoylglycerol + proton + UDP | cytosol | - | S103564_RS16015 | -
TECA1S180: stearoyl-lipoteichoic acid synthesis (n=24), linked, unsubstituted | 24 CDPglycerol + Diglucosyl-1,2 distearoylglycerol ⇌ 24 CMP + 24 proton + Stearoyllipoteichoic acid (n=24), linked, unsubstituted | cytosol | 2.7.8.12 | - | -
TECA2S180: Stearoyl-lipoteichoic acsd synthesis n=24 linked glucose substituted | Stearoyllipoteichoic acid (n=24), linked, unsubstituted + 24 UDPglucose ⇌ 24 proton + Stearoyllipoteichoic acid (n=24), linked, glucose substituted + 24 UDP | cytosol | - | S103564_RS16425 or S103564_RS06220 or S103564_RS06225 | -
TECA3S180: Stearoyl-lipoteichoic acid synthesis n=24 unlinked D-alanine substituted | 24 D-alanine + 24 ATP + Stearoyllipoteichoic acid (n=24), linked, unsubstituted → 24 AMP + 24 Water + 24 Diphosphate + Stearoyllipoteichoic acid (n=24), linked, D-alanine substituted | cytosol | - | S103564_RS12550 | -
TECA5S180: stearoyl-lipoteichoic acid synthesis (n=24), linked, N-acetylglucosamine substituted | Stearoyllipoteichoic acid (n=24), linked, unsubstituted + 24 UDP-N-acetyl-alpha-D-glucosamine(2-) ⇌ 24 proton + Stearoyllipoteichoic acid (n=24), linked, N-acetyl-D-glucosamine + 24 UDP | cytosol | 2.7.8.- | S103564_RS06670 | -
TDG3PACT: Tetradecanoyl-CoA(myristoyl)-glycerol-3-phosphate O-acyltransferase | Glycerol 3-phosphate + Tetradecanoyl-CoA (n-C14:0CoA) ⇌ 1-tetradecanoyl-sn-glycerol 3-phosphate + Coenzyme A | cytosol | - | S103564_RS08025 and S103564_RS05930 | -
TECA1SAI17: anteisoheptadecanoyl-lipoteichoic acid synthesis (n=24), linked, unsubstituted | 24 CDPglycerol + Diglucosyl-1,2 dianteisoheptadecanoylglycerol ⇌ Anteisoheptadecanoyllipoteichoic acid (n=24), linked, unsubstituted + 24 CMP + 24 proton | cytosol | 2.7.8.12 | - | -
TECA2SAI17: Anteisoheptadecanoyl-lipoteichoic acid synthesis n=24 linked glucose substituted | Anteisoheptadecanoyllipoteichoic acid (n=24), linked, unsubstituted + 24 UDPglucose ⇌ Anteisoheptadecanoyllipoteichoic acid (n=24), linked, glucose substituted + 24 proton + 24 UDP | cytosol | - | S103564_RS16425 or S103564_RS06220 or S103564_RS06225 | -
TECA3SAI17: Anteisoheptadecanoyl-lipoteichoic acid synthesis n=24 unlinked D-alanine substituted | Anteisoheptadecanoyllipoteichoic acid (n=24), linked, unsubstituted + 24 D-alanine + 24 ATP → Anteisoheptadecanoyllipoteichoic acid (n=24), linked, D-alanine substituted + 24 AMP + 24 Water + 24 Diphosphate | cytosol | - | S103564_RS12550 | -
TECA5SAI17: anteisoheptadecanoyl-lipoteichoic acid synthesis (n=24), linked, N-acetylglucosamine substituted | Anteisoheptadecanoyllipoteichoic acid (n=24), linked, unsubstituted + 24 UDP-N-acetyl-alpha-D-glucosamine(2-) ⇌ Anteisoheptadecanoyllipoteichoic acid (n=24), linked, N-acetyl-D-glucosamine + 24 proton + 24 UDP | cytosol | 2.7.8.- | S103564_RS06670 | -
TECA2S140: Myristoyl-lipoteichoic acid synthesis n=24 linked glucose substituted | Myristoyllipoteichoic acid (n=24), linked, unsubstituted + 24 UDPglucose ⇌ 24 proton + Myristoyllipoteichoic acid (n=24), linked, glucose substituted + 24 UDP | cytosol | - | S103564_RS06225 or S103564_RS06220 or S103564_RS16425 | -
TECA2S160: Palmitoyl-lipoteichoic acid synthesis n=24 linked glucose substituted | Palmitoyllipoteichoic acid (n=24), linked, unsubstituted + 24 UDPglucose ⇌ 24 proton + Palmitoyllipoteichoic acid (n=24), linked, glucose substituted + 24 UDP | cytosol | - | S103564_RS16425 or S103564_RS06220 or S103564_RS06225 | -
TECA2SAI15: Anteisopentadecanoyl-lipoteichoic acid synthesis n=24 linked glucose substituted | Anteisopentadecanoyllipoteichoic acid (n=24), linked, unsubstituted + 24 UDPglucose ⇌ Anteisopentadecanoyllipoteichoic acid (n=24), linked, glucose substituted + 24 proton + 24 UDP | cytosol | - | S103564_RS06220 or S103564_RS06225 or S103564_RS16425 | -
TECA2SI14: Isotetradecanoyl-lipoteichoic acid synthesis n=24 linked glucose substituted | Isotetradecanoyllipoteichoic acid (n=24), linked, unsubstituted + 24 UDPglucose ⇌ 24 proton + Isotetradecanoyllipoteichoic acid (n=24), linked, glucose substituted + 24 UDP | cytosol | - | S103564_RS06220 or S103564_RS06225 or S103564_RS16425 | -
TECA2SI15: Isopentadecanoyl-lipoteichoic acid synthesis n=24 linked glucose substituted | Isopentadecanoyllipoteichoic acid (n=24), linked, unsubstituted + 24 UDPglucose ⇌ 24 proton + Isopentadecanoyllipoteichoic acid (n=24), linked, glucose substituted + 24 UDP | cytosol | - | S103564_RS16425 or S103564_RS06220 or S103564_RS06225 | -
TECA2SI16: Isohexadecanoyl-lipoteichoic acid synthesis n=24 linked glucose substituted | Isohexadecanoyllipoteichoic acid (n=24), linked, unsubstituted + 24 UDPglucose ⇌ 24 proton + Isohexadecanoyllipoteichoic acid (n=24), linked, glucose substituted + 24 UDP | cytosol | - | S103564_RS16425 or S103564_RS06225 or S103564_RS06220 | -
TECA3S140: Myristoyl-lipoteichoic acid synthesis n=24 unlinked D-alanine substituted | 24 D-alanine + 24 ATP + Myristoyllipoteichoic acid (n=24), linked, unsubstituted → 24 AMP + 24 Water + Myristoyllipoteichoic acid (n=24), linked, D-alanine substituted + 24 Diphosphate | cytosol | - | S103564_RS12550 | -
TECA3S160: Palmitoyl-lipoteichoic acid synthesis n=24 unlinked D-alanine substituted | 24 D-alanine + 24 ATP + Palmitoyllipoteichoic acid (n=24), linked, unsubstituted → 24 AMP + 24 Water + Palmitoyllipoteichoic acid (n=24), linked, D-alanine substituted + 24 Diphosphate | cytosol | - | S103564_RS12550 | -
TECA3SAI15: Anteisopentadecanoyl-lipoteichoic acid synthesis n=24 unlinked D-alanine substituted | Anteisopentadecanoyllipoteichoic acid (n=24), linked, unsubstituted + 24 D-alanine + 24 ATP → Anteisopentadecanoyllipoteichoic acid (n=24), linked, D-alanine substituted + 24 AMP + 24 Water + 24 Diphosphate | cytosol | - | S103564_RS12550 | -
TECA3SI14: Isotetradecanoyl-lipoteichoic acid synthesis n=24 unlinked D-alanine substituted | 24 D-alanine + 24 ATP + Isotetradecanoyllipoteichoic acid (n=24), linked, unsubstituted → 24 AMP + 24 Water + Isotetradecanoyllipoteichoic acid (n=24), linked, D-alanine substituted + 24 Diphosphate | cytosol | - | S103564_RS12550 | -
TECA3SI15: Isopentadecanoyl-lipoteichoic acid synthesis n=24 unlinked D-alanine substituted | 24 D-alanine + 24 ATP + Isopentadecanoyllipoteichoic acid (n=24), linked, unsubstituted → 24 AMP + 24 Water + Isopentadecanoyllipoteichoic acid (n=24), linked, D-alanine substituted + 24 Diphosphate | cytosol | - | S103564_RS12550 | -
TECA3SI16: Isohexadecanoyl-lipoteichoic acid synthesis n=24 unlinked D-alanine substituted | 24 D-alanine + 24 ATP + Isohexadecanoyllipoteichoic acid (n=24), linked, unsubstituted → 24 AMP + 24 Water + Isohexadecanoyllipoteichoic acid (n=24), linked, D-alanine substituted + 24 Diphosphate | cytosol | - | S103564_RS12550 | -
TECA5S140: myristoyl-lipoteichoic acid synthesis (n=24), linked, N-acetylglucosamine substituted | Myristoyllipoteichoic acid (n=24), linked, unsubstituted + 24 UDP-N-acetyl-alpha-D-glucosamine(2-) ⇌ 24 proton + Myristoyllipoteichoic acid (n=24), linked, N-acetyl-D-glucosamine + 24 UDP | cytosol | 2.7.8.- | S103564_RS06670 | -
TECA5S160: palmitoyl-lipoteichoic acid synthesis (n=24), linked, N-acetylglucosamine substituted | Palmitoyllipoteichoic acid (n=24), linked, unsubstituted + 24 UDP-N-acetyl-alpha-D-glucosamine(2-) ⇌ 24 proton + Palmitoyllipoteichoic acid (n=24), linked, N-acetyl-D-glucosamine + 24 UDP | cytosol | 2.7.8.- | S103564_RS06670 | -
TECA5SAI15: anteisopentadecanoyl-lipoteichoic acid synthesis (n=24), linked, N-acetylglucosamine substituted | Anteisopentadecanoyllipoteichoic acid (n=24), linked, unsubstituted + 24 UDP-N-acetyl-alpha-D-glucosamine(2-) ⇌ Anteisopentadecanoyllipoteichoic acid (n=24), linked, N-acetyl-D-glucosamine + 24 proton + 24 UDP | cytosol | 2.7.8.- | S103564_RS06670 | -
TECA5SI14: isotetradecanoyl-lipoteichoic acid synthesis (n=24), linked, N-acetylglucosamine substituted | Isotetradecanoyllipoteichoic acid (n=24), linked, unsubstituted + 24 UDP-N-acetyl-alpha-D-glucosamine(2-) ⇌ 24 proton + Isotetradecanoyllipoteichoic acid (n=24), linked, N-acetyl-D-glucosamine + 24 UDP | cytosol | 2.7.8.- | S103564_RS06670 | -
TECA5SI15: isopentadecanoyl-lipoteichoic acid synthesis (n=24), linked, N-acetylglucosamine substituted | Isopentadecanoyllipoteichoic acid (n=24), linked, unsubstituted + 24 UDP-N-acetyl-alpha-D-glucosamine(2-) ⇌ 24 proton + Isopentadecanoyllipoteichoic acid (n=24), linked, N-acetyl-D-glucosamine + 24 UDP | cytosol | 2.7.8.- | S103564_RS06670 | -
TECA5SI16: isohexadecanoyl-lipoteichoic acid synthesis (n=24), linked, N-acetylglucosamine substituted | Isohexadecanoyllipoteichoic acid (n=24), linked, unsubstituted + 24 UDP-N-acetyl-alpha-D-glucosamine(2-) ⇌ 24 proton + Isohexadecanoyllipoteichoic acid (n=24), linked, N-acetyl-D-glucosamine + 24 UDP | cytosol | 2.7.8.- | S103564_RS06670 | -
UAPGR: UDP-N-acetylenolpyruvoylglucosamine reductase | proton + Nicotinamide adenine dinucleotide phosphate - reduced + UDP-N-acetyl-3-O-(1-carboxyvinyl)-D-glucosamine → Nicotinamide adenine dinucleotide phosphate + UDP-N-acetylmuramate | cytosol | 1.1.1.158 | S103564_RS06625 | -
UAMAS: UDP-N-acetylmuramoyl-L-alanine synthetase | L-alanine + ATP + UDP-N-acetylmuramate → ADP + proton + hydrogenphosphate + UDP-N-acetylmuramoyl-L-alanine | cytosol | 6.3.2.8 | S103564_RS07755 | -
UAMAGS: UDP-N-acetylmuramoyl-L-alanyl-D-glutamate synthetase | ATP + D-Glutamate + UDP-N-acetylmuramoyl-L-alanine → ADP + proton + hydrogenphosphate + UDP-N-acetylmuramoyl-L-alanyl-D-glutamate | cytosol | 6.3.2.9 | S103564_RS08490 | -
UAAGDS: UDP-N-acetylmuramoyl-L-alanyl-D-glutamyl-meso-2,6-diaminopimelate synthetase | meso-2,6-Diaminoheptanedioate + ATP + UDP-N-acetylmuramoyl-L-alanyl-D-glutamate → ADP + proton + hydrogenphosphate + UDP-N-acetylmuramoyl-L-alanyl-D-gamma-glutamyl-meso-2,6-diaminopimelate | cytosol | 6.3.2.13 | - | -
UGMDDS: UDP-N-acetylmuramoyl-L-alanyl-D-glutamyl-meso-2,6-diaminopimeloyl-D-alanyl-D-alanine synthetase | D-Alanyl-D-alanine + ATP + UDP-N-acetylmuramoyl-L-alanyl-D-gamma-glutamyl-meso-2,6-diaminopimelate → ADP + proton + hydrogenphosphate + UDP-N-acetylmuramoyl-L-alanyl-D-glutamyl-meso-2,6-diaminopimeloyl-D-alanyl-D-alanine | cytosol | 6.3.2.15 | - | -
UDCPDPS: Undecaprenyl diphosphate synthase | Farnesyl diphosphate + 8 Isopentenyl diphosphate → 8 Diphosphate + Undecaprenyl diphosphate | cytosol | 2.5.1.31 | S103564_RS08185 | -
URFGTT | 2-Octaprenyl-6-methoxy-1,4-benzoquinone + S-Adenosyl-L-methionine → 2-Octaprenyl-3-methyl-6-methoxy-1,4-benzoquinone + S-Adenosyl-L-homocysteine + proton | cytosol | 2.1.1.- | 1137130.3.1121_13.peg | -

Genes: S103564_RS06670, S103564_RS12565, S103564_RS12555, S103564_RS12560, S103564_RS12550, S103564_RS13480, 1137130.3.558_5_4.peg, S103564_RS08425, S103564_RS05930, S103564_RS08025, S103564_RS16015, S103564_RS08495, S103564_RS15685, S103564_RS09170, 1137130.3.2386_3.peg, 1137130.3.2555_3.peg, S103564_RS16425, S103564_RS06220, S103564_RS06225, S103564_RS12020, S103564_RS13470, S103564_RS12025, S103564_RS13475, S103564_RS12125, S103564_RS07390, S103564_RS08490, S103564_RS07755, S103564_RS06625, S103564_RS05655, S103564_RS08185, 1137130.3.1121_13.peg